S-methyl-5-thio-alpha-D-ribose 1-phosphate degradation III in an organism or community that the file does not name
Subsystem of SGB_006 (petemeng/metagenomics-best-practices), a genome-scale metabolic model of an organism or community that the file does not name. It holds 3 reactions and 5 genes.

reaction | equation | compartment | EC | gene rule | PMID
O-acetyl-L-homoserine:methanethiol 3-amino-3-carboxypropyltransferase | MTTL + O-Acetyl-L-homoserine → H+ + L-Methionine + Acetate | cytosol | 2.5.1.49 | SGB_006__k141_43602_2 or SGB_006__k141_55943_1 or SGB_006__k141_57235_3 | -
O-acetyl-L-homoserine:hydrogen sulfide S-(3-amino-3-carboxypropyl)transferase | O-Acetyl-L-homoserine + H2S → Acetate + Homocysteine | cytosol | 2.5.1.49 | SGB_006__k141_43602_2 or SGB_006__k141_55943_1 or SGB_006__k141_57235_3 | -
O3-acetyl-L-serine:thiosulfate 2-amino-2-carboxyethyltransferase (reducing, L-cysteine-forming) | H2S2O3 + O-Acetyl-L-serine + trdrd → H+ + Acetate + L-Cysteine + Sulfite + trdox | cytosol | 2.5.1.47 | SGB_006__k141_19411_4 or SGB_006__k141_21056_3 or SGB_006__k141_43602_2 or SGB_006__k141_55943_1 or SGB_006__k141_57235_3 | -

Genes: SGB_006__k141_43602_2, SGB_006__k141_55943_1, SGB_006__k141_57235_3, SGB_006__k141_19411_4, SGB_006__k141_21056_3